filtered-Reactions.tbl (DriesClose/Validation-PaRMMoSaHN): cholesterol degradation to androstenedione II (cholesterol dehydrogenase)
Organism: an organism or community that the file does not name
41 reactions and 6 genes.

1. Succinyl-CoA:acetyl-CoA C-acyltransferase, EC 2.3.1.9, 2.3.1.16
   CoA + 3-Oxoadipyl-CoA => Acetyl-CoA + Succinyl-CoA  (cytosol)
   Genes: NOEMGP_10645 or NOEMGP_14215 or NOEMGP_15040
   KEGG R00829; MetaNetX MNXR94967

2. acetyl-CoA:propanoyl-CoA 2-C-acetyltransferase, EC 2.3.1.9, 2.3.1.16
   Acetyl-CoA + Propionyl-CoA <=> CoA + 2-Methylacetoacetyl-CoA  (cytosol)
   Genes: NOEMGP_10645 or NOEMGP_14215 or NOEMGP_15040
   KEGG R00927; MetaNetX MNXR95195

3. butanoyl-CoA:acetyl-CoA C-butanoyltransferase, EC 2.3.1.9, 2.3.1.16
   Acetyl-CoA + Butyryl-CoA <=> CoA + 3-Oxohexanoyl-CoA  (cytosol)
   Genes: NOEMGP_10645 or NOEMGP_14215 or NOEMGP_15040
   KEGG R01177; MetaNetX MNXR95196

4. (S)-Hydroxyhexanoyl-CoA:NAD+ oxidoreductase, EC 1.1.1.35
   NAD + (S)-Hydroxyhexanoyl-CoA <=> H+ + NADH + 3-Oxohexanoyl-CoA  (cytosol)
   Genes: NOEMGP_10635 or NOEMGP_14205 or NOEMGP_15045
   KEGG R04748; MetaNetX MNXR100543

5. Octanoyl-CoA:acetyl-CoA C-acyltransferase, EC 2.3.1.9, 2.3.1.16
   Acetyl-CoA + Octanoyl-CoA <=> CoA + 3-Oxodecanoyl-CoA  (cytosol)
   Genes: NOEMGP_10645 or NOEMGP_14215 or NOEMGP_15040
   KEGG R03778; MetaNetX MNXR95198

6. (S)-Hydroxydecanoyl-CoA:NAD+ oxidoreductase, EC 1.1.1.35
   NAD + (S)-Hydroxydecanoyl-CoA <=> H+ + NADH + 3-Oxodecanoyl-CoA  (cytosol)
   Genes: NOEMGP_10635 or NOEMGP_14205 or NOEMGP_15045
   KEGG R04743; MetaNetX MNXR100545

7. myristoyl-CoA:acetylCoA C-myristoyltransferase, EC 2.3.1.9, 2.3.1.16
   Acetyl-CoA + Myristoyl-CoA <=> CoA + 3-Oxopalmitoyl-CoA  (cytosol)
   Genes: NOEMGP_10645 or NOEMGP_14215 or NOEMGP_15040
   KEGG R03991; MetaNetX MNXR95203

8. (S)-3-Hydroxyhexadecanoyl-CoA:NAD+ oxidoreductase, EC 1.1.1.35
   NAD + (S)-3-Hydroxyhexadecanoyl-CoA <=> H+ + NADH + 3-Oxopalmitoyl-CoA  (cytosol)
   Genes: NOEMGP_10635 or NOEMGP_14205 or NOEMGP_15045
   KEGG R04737; MetaNetX MNXR100548

9. Decanoyl-CoA:acetyl-CoA C-acyltransferase, EC 2.3.1.9, 2.3.1.16
   Acetyl-CoA + Decanoyl-CoA <=> CoA + 3-Oxododecanoyl-CoA  (cytosol)
   Genes: NOEMGP_10645 or NOEMGP_14215 or NOEMGP_15040
   KEGG R04742; MetaNetX MNXR95200

10. (S)-3-Hydroxydodecanoyl-CoA:NAD+ oxidoreductase, EC 1.1.1.35
   NAD + (S)-3-Hydroxydodecanoyl-CoA <=> H+ + NADH + 3-Oxododecanoyl-CoA  (cytosol)
   Genes: NOEMGP_10635 or NOEMGP_14205 or NOEMGP_15045
   KEGG R04741; MetaNetX MNXR100546

11. Hexanoyl-CoA:acetyl-CoA C-acyltransferase, EC 2.3.1.9, 2.3.1.16
   Acetyl-CoA + Hexanoyl-CoA <=> CoA + 3-Oxooctanoyl-CoA  (cytosol)
   Genes: NOEMGP_10645 or NOEMGP_14215 or NOEMGP_15040
   KEGG R04747; MetaNetX MNXR109092

12. (S)-Hydroxyoctanoyl-CoA:NAD+ oxidoreductase, EC 1.1.1.35
   NAD + (S)-Hydroxyoctanoyl-CoA <=> H+ + NADH + 3-Oxooctanoyl-CoA  (cytosol)
   Genes: NOEMGP_10635 or NOEMGP_14205 or NOEMGP_15045
   KEGG R04745; MetaNetX MNXR100544

13. rxn03796, EC 2.3.1.9, 2.3.1.16
   CoA + Benzoyl acetyl-CoA <=> H+ + Acetyl-CoA + Benzoyl-CoA  (cytosol)
   Genes: NOEMGP_10645 or NOEMGP_14215 or NOEMGP_15040
   KEGG R05506; MetaNetX MNXR109642

14. Acyl-CoA:acetyl-CoA C-acyltransferase, EC 2.3.1.9, 2.3.1.16
   Acetyl-CoA + Acyl-CoA <=> CoA + 3-Oxoacyl-CoA  (cytosol)
   Genes: NOEMGP_10645 or NOEMGP_14215 or NOEMGP_15040
   KEGG R00391; MetaNetX MNXR100928

15. (3S)-3-Hydroxyacyl-CoA:NAD+ oxidoreductase, EC 1.1.1.35
   NAD + (S)-3-Hydroxyacyl-CoA <=> H+ + NADH + 3-Oxoacyl-CoA  (cytosol)
   Genes: NOEMGP_10635 or NOEMGP_14205 or NOEMGP_15045
   KEGG R01778; MetaNetX MNXR100551

16. Lauroyl-CoA:acetyl-CoA C-acyltransferase, EC 2.3.1.9, 2.3.1.16
   Acetyl-CoA + Lauroyl-CoA <=> CoA + 3-Oxotetradecanoyl-CoA  (cytosol)
   Genes: NOEMGP_10645 or NOEMGP_14215 or NOEMGP_15040
   KEGG R03858; MetaNetX MNXR95201

17. (S)-3-Hydroxytetradecanoyl-CoA:NAD+ oxidoreductase, EC 1.1.1.35
   H+ + NADH + 3-Oxotetradecanoyl-CoA => NAD + (S)-3-Hydroxytetradecanoyl-CoA  (cytosol)
   Genes: NOEMGP_10635 or NOEMGP_14205 or NOEMGP_15045
   KEGG R04739; MetaNetX MNXR100547

18. rxn07681, EC 2.3.1.9, 2.3.1.16
   Acetyl-CoA + OPC6-CoA <=> CoA + 3-Oxo-OPC8-CoA  (cytosol)
   Genes: NOEMGP_10645 or NOEMGP_14215 or NOEMGP_15040
   KEGG R07891; MetaNetX MNXR111474

19. rxn07680, EC 1.1.1.35
   NAD + 3-Hydroxy-OPC8-CoA <=> H+ + NADH + 3-Oxo-OPC8-CoA  (cytosol)
   Genes: NOEMGP_10635 or NOEMGP_14205 or NOEMGP_15045
   KEGG R07890; MetaNetX MNXR111473

20. rxn07685, EC 2.3.1.9, 2.3.1.16
   Acetyl-CoA + OPC4-CoA <=> CoA + 3-Oxo-OPC6-CoA  (cytosol)
   Genes: NOEMGP_10645 or NOEMGP_14215 or NOEMGP_15040
   KEGG R07895; MetaNetX MNXR111478

21. rxn07684, EC 1.1.1.35
   NAD + 3-Hydroxy-OPC6-CoA <=> H+ + NADH + 3-Oxo-OPC6-CoA  (cytosol)
   Genes: NOEMGP_10635 or NOEMGP_14205 or NOEMGP_15045
   KEGG R07894; MetaNetX MNXR111477

22. rxn07689, EC 2.3.1.9, 2.3.1.16
   Acetyl-CoA + (+)-7-Isojasmonic acid CoA <=> CoA + 3-Oxo-OPC4-CoA  (cytosol)
   Genes: NOEMGP_10645 or NOEMGP_14215 or NOEMGP_15040
   KEGG R07899; MetaNetX MNXR111482

23. rxn07688, EC 1.1.1.35
   NAD + 3-Hydroxy-OPC4-CoA <=> H+ + NADH + 3-Oxo-OPC4-CoA  (cytosol)
   Genes: NOEMGP_10635 or NOEMGP_14205 or NOEMGP_15045
   KEGG R07898; MetaNetX MNXR111481

24. rxn07727, EC 2.3.1.9, 2.3.1.16
   Acetyl-CoA + (4Z,7Z,10Z,13Z,16Z,19Z)-Docosahexaenoyl-CoA <=> CoA + (6Z,9Z,12Z,15Z,18Z,21Z)-3-Oxotetracosahexa-6,9,12,15,18,21-enoyl-CoA  (cytosol)
   Genes: NOEMGP_10645 or NOEMGP_14215 or NOEMGP_15040
   KEGG R07937; MetaNetX MNXR111520

25. rxn07743, EC 2.3.1.9, 2.3.1.16
   Acetyl-CoA + (4Z,7Z,10Z,13Z,16Z)-Docosapentaenoyl-CoA <=> CoA + (6Z,9Z,12Z,15Z,18Z)-3-Oxotetracosapenta-6,9,12,15,18-enoyl-CoA  (cytosol)
   Genes: NOEMGP_10645 or NOEMGP_14215 or NOEMGP_15040
   KEGG R07953; MetaNetX MNXR111536

26. 7-methyl-3-oxo-6-octenoyl-CoA:acetyl-CoA C-acyltransferase, EC 2.3.1.9, 2.3.1.16
   CoA + 7-Methyl-3-oxo-6-octenoyl-CoA <=> Acetyl-CoA + 5-Methylhex-4-enoyl-CoA  (cytosol)
   Genes: NOEMGP_10645 or NOEMGP_14215 or NOEMGP_15040
   KEGG R08091; MetaNetX MNXR111670

27. 3-methylcrotonyl-CoA:acetyl-CoA C-acyltransferase, EC 2.3.1.9, 2.3.1.16
   CoA + 5-Methyl-3-oxo-4-hexenoyl-CoA <=> H+ + Acetyl-CoA + Dimethylacryloyl-CoA  (cytosol)
   Genes: NOEMGP_10645 or NOEMGP_14215 or NOEMGP_15040
   KEGG R08095; MetaNetX MNXR111674

28. (S)-3-Hydroxybutanoyl-CoA:NAD+ oxidoreductase, EC 1.1.1.35
   NAD + (S)-3-Hydroxybutyryl-CoA <=> H+ + NADH + Acetoacetyl-CoA  (cytosol)
   Genes: NOEMGP_10635 or NOEMGP_14205 or NOEMGP_15045
   KEGG R01975; MetaNetX MNXR100541

29. 3alpha,7alpha,24-trihydroxy-5beta-cholestanoyl-CoA:NAD+ oxidoreductase, EC 1.1.1.35
   NAD + 3alpha,7alpha,24-Trihydroxy-5beta-cholestanoyl-CoA <=> H+ + NADH + 3alpha,7alpha-Dihydroxy-5beta-24-oxocholestanoyl-CoA  (cytosol)
   Genes: NOEMGP_10635 or NOEMGP_14205 or NOEMGP_15045
   KEGG R04810; MetaNetX MNXR109134

30. acetyl-CoA C-acyltransferase, putative / 3-ketoacyl-CoA thiolase, putative, EC 2.3.1.9, 2.3.1.16
   CoA + 3alpha,7alpha-Dihydroxy-5beta-24-oxocholestanoyl-CoA => Propionyl-CoA + Chenodeoxyglycocholoyl-CoA  (cytosol)
   Genes: NOEMGP_10645 or NOEMGP_14215 or NOEMGP_15040

31. 3alpha,7alpha,12alpha-trihydroxy-5beta-cholanoyl-CoA:propanoyl-CoA C-acyltransferase, EC 2.3.1.176, 2.3.1.154
   Propionyl-CoA + Choloyl-CoA <=> CoA + 3alpha,7alpha,12alpha-Trihydroxy-5beta-24-oxocholestanoyl-CoA  (cytosol)
   KEGG R03719; MetaNetX MNXR108369

32. 3alpha,7alpha,12alpha,24-tetrahydroxy-5beta-cholestanoyl-CoA:NAD+ oxidoreductase, EC 1.1.1.35
   NAD + 3alpha,7alpha,12alpha,24-Tetrahydroxy-5beta-cholestanoyl-CoA <=> H+ + NADH + 3alpha,7alpha,12alpha-Trihydroxy-5beta-24-oxocholestanoyl-CoA  (cytosol)
   Genes: NOEMGP_10635 or NOEMGP_14205 or NOEMGP_15045
   KEGG R04812; MetaNetX MNXR109136

33. 3alpha,7alpha,12alpha,24-tetrahydroxy-5beta-cholestanoyl-CoA:NAD+ oxidoreductase, EC 1.1.1.35
   NAD + (24R,25R)-3alpha,7alpha,12alpha,24-Tetrahydroxy-5beta-cholestan-26- oyl-CoA <=> H+ + NADH + 3alpha,7alpha,12alpha-Trihydroxy-5beta-24-oxocholestanoyl-CoA  (cytosol)
   Genes: NOEMGP_10635 or NOEMGP_14205 or NOEMGP_15045

34. 4,8,12-Trimethyltridecanoyl-CoA:propanoyl-CoA C2-4,8,12-trimethyltridecanoyltransferase, EC 2.3.1.176, 2.3.1.154
   Propionyl-CoA + 4,8,12-Trimethyltridecanoyl-CoA <=> CoA + 3-Oxopristanoyl-CoA  (cytosol)
   KEGG R05330; MetaNetX MNXR109488

35. Propanoyl-CoA:acetyl-CoA C-acyltransferase, EC 2.3.1.176, 2.3.1.154
   Propionyl-CoA + Chenodeoxycholoyl-CoA <=> CoA + 3alpha,7alpha-Dihydroxy-5beta-24-oxocholestanoyl-CoA  (cytosol)
   KEGG R04811; MetaNetX MNXR109135

36. (3S)-3-Hydroxyacyl-CoA:NAD+ oxidoreductase, EC 1.1.1.35
   NAD + (Hydroxymethylphenyl)succinyl-CoA <=> H+ + NADH + Benzoylsuccinyl-CoA  (cytosol)
   Genes: NOEMGP_10635 or NOEMGP_14205 or NOEMGP_15045
   KEGG R05575; MetaNetX MNXR109693

37. (S)-3-hydroxyacyl-CoA:NAD+ oxidoreductase, EC 1.1.1.35
   H+ + NADH + 3-Oxoadipyl-CoA => NAD + (3S)-3-Hydroxyadipyl-CoA  (cytosol)
   Genes: NOEMGP_10635 or NOEMGP_14205 or NOEMGP_15045
   KEGG R06941; MetaNetX MNXR100555

38. 3-hydroxy-5-methylhex-4-enoyl-CoA:NAD+ oxidoreductase, EC 1.1.1.35
   NAD + 3-Hydroxy-5-methylhex-4-enoyl-CoA <=> H+ + NADH + 5-Methyl-3-oxo-4-hexenoyl-CoA  (cytosol)
   Genes: NOEMGP_10635 or NOEMGP_14205 or NOEMGP_15045
   KEGG R08094; MetaNetX MNXR111673

39. 3-hydroxyacyl-CoA dehydrogenase (3-oxooctadecanoyl-CoA), EC 1.1.1.35
   NAD + (S)-3-Hydroxyoctadecanoyl-CoA => H+ + NADH + 3-Oxostearoyl-CoA  (cytosol)
   Genes: NOEMGP_10635 or NOEMGP_14205 or NOEMGP_15045

40. 3-ketoacyl-CoA thiolase, EC 2.3.1.9, 2.3.1.16
   CoA + 3-Oxostearoyl-CoA => H+ + Acetyl-CoA + Palmitoyl-CoA  (cytosol)
   Genes: NOEMGP_10645 or NOEMGP_14215 or NOEMGP_15040

41. 3-Hydroxy-2-methylpropanoate:NAD+ oxidoreductase, EC 1.1.1.35
   NAD + (2R)-3-hydroxy-2-methylpropanoate <=> H+ + NADH + (2S)-2-methyl-3-oxopropanoate  (cytosol)
   Genes: NOEMGP_10635 or NOEMGP_14205 or NOEMGP_15045

Genes: NOEMGP_10645, NOEMGP_14215, NOEMGP_15040, NOEMGP_10635, NOEMGP_14205, NOEMGP_15045